One subsystem of AGORA2 Enterococcus sp GMD4E, a genome-scale metabolic model of Enterococcus sp GMD4E, version 2.01: 18 reactions and 3 genes.

1. Hydrolysis of L-alanyl-L-aspartate, EC 3.4.11.23
   L-alanyl-L-aspartate + Water <-> L-alanine + L-aspartate  (cytosol)
   Genes: GMD4E_RS18180 or GMD4E_RS17940 or GMD4E_RS14760

2. Hydrolysis of L-alanyl-L-glutamine, EC 3.4.11.23
   L-alanyl-L-glutamine + Water <-> L-alanine + L-glutamine  (cytosol)
   Genes: GMD4E_RS18180 or GMD4E_RS17940 or GMD4E_RS14760

3. Hydrolysis of L-alanyl-L-glutamate, EC 3.4.11.23
   L-alanyl-L-glutamate + Water <-> L-alanine + L-glutamate  (cytosol)
   Genes: GMD4E_RS18180 or GMD4E_RS17940 or GMD4E_RS14760

4. Hydrolysis of L-alanylglycine, EC 3.4.11.23
   L-alanylglycine + Water <-> L-alanine + Glycine  (cytosol)
   Genes: GMD4E_RS18180 or GMD4E_RS17940 or GMD4E_RS14760

5. Hydrolysis of L-alanyl-L-histidine, EC 3.4.11.23
   L-alanyl-L-histidine + Water <-> L-alanine + L-histidine  (cytosol)
   Genes: GMD4E_RS18180 or GMD4E_RS17940 or GMD4E_RS14760

6. Hydrolysis of L-alanyl-L-leucine, EC 3.4.11.23
   L-alanyl-L-leucine + Water <-> L-alanine + L-leucine  (cytosol)
   Genes: GMD4E_RS18180 or GMD4E_RS17940 or GMD4E_RS14760

7. Hydrolysis of L-alanyl-L-threonine, EC 3.4.11.23
   L-alanyl-L-threonine + Water <-> L-alanine + L-threonine  (cytosol)
   Genes: GMD4E_RS18180 or GMD4E_RS17940 or GMD4E_RS14760

8. Hydrolysis of L-methionyl-L-alanine, EC 3.4.11.23
   Water + L-methionyl-L-alanine <-> L-alanine + L-methionine  (cytosol)
   Genes: GMD4E_RS18180 or GMD4E_RS17940 or GMD4E_RS14760

9. Hydrolysis of Glycyl-L-methionine, EC 3.4.11.23
   Glycyl-L-methionine + Water <-> Glycine + L-methionine  (cytosol)
   Genes: GMD4E_RS18180 or GMD4E_RS17940 or GMD4E_RS14760

10. Hydrolysis of Glycyl-L-asparagine, EC 3.4.11.23
   Glycyl-L-asparagine + Water <-> L-asparagine + Glycine  (cytosol)
   Genes: GMD4E_RS18180 or GMD4E_RS17940 or GMD4E_RS14760

11. Hydrolysis of Glycyl-L-aspartate, EC 3.4.11.23
   Glycyl-L-aspartate + Water <-> L-aspartate + Glycine  (cytosol)
   Genes: GMD4E_RS18180 or GMD4E_RS17940 or GMD4E_RS14760

12. Hydrolysis of Glycyl-L-glutamine, EC 3.4.11.23
   Glycyl-L-glutamine + Water <-> L-glutamine + Glycine  (cytosol)
   Genes: GMD4E_RS18180 or GMD4E_RS17940 or GMD4E_RS14760

13. Hydrolysis of Glycyl-L-glutamate, EC 3.4.11.23
   Glycyl-L-glutamate + Water <-> L-glutamate + Glycine  (cytosol)
   Genes: GMD4E_RS18180 or GMD4E_RS17940 or GMD4E_RS14760

14. Hydrolysis of Glycylleucine, EC 3.4.11.2
   Glycylleucine + Water <-> Glycine + L-leucine  (cytosol)
   Genes: GMD4E_RS18180 or GMD4E_RS17940 or GMD4E_RS14760

15. Hydrolysis of Glycylphenylalanine, EC 3.4.11.2
   Glycylphenylalanine + Water <-> Glycine + L-phenylalanine  (cytosol)
   Genes: GMD4E_RS18180 or GMD4E_RS17940 or GMD4E_RS14760

16. Hydrolysis of Prolylglycine, EC 3.4.13.18
   Glycylproline + Water <-> Glycine + L-proline  (cytosol)
   Genes: GMD4E_RS18180 or GMD4E_RS17940 or GMD4E_RS14760

17. Hydrolysis of Glycyl-L-tyrosine, EC 3.4.11.23
   Glycyl-L-tyrosine + Water <-> Glycine + L-tyrosine  (cytosol)
   Genes: GMD4E_RS18180 or GMD4E_RS17940 or GMD4E_RS14760

18. Gly-Cys aminopeptidase
   Gly-Cys + Water -> L-cysteine + Glycine  (cytosol)
   Genes: GMD4E_RS18180 or GMD4E_RS17940 or GMD4E_RS14760

Genes: GMD4E_RS18180, GMD4E_RS17940, GMD4E_RS14760

Subsystem: Peptide metabolism